sucrose degradation III (sucrose invertase) in an organism or community that the file does not name
Subsystem of output_orthofinder_from_IAI1 (PaulineGHG/aucomana), a genome-scale metabolic model of an organism or community that the file does not name. It holds 4 reactions and 4 genes.

1. Sucrose-6-phosphate hydrolase (beta-fructofuranosidase) (Sucrase) (Invertase)
   sucrose + H2O -> β-D-fructofuranose + D-glucopyranose  (cytosol)
   Genes: SF2430

2. manno(fructo)kinase
   β-D-fructofuranose + ATP -> H+ + β-D-fructofuranose 6-phosphate + ADP  (cytosol)
   Genes: SF0330

3. glucosephosphate isomerase
   D-glucopyranose 6-phosphate <-> β-D-fructofuranose 6-phosphate  (cytosol)
   Genes: SF4180

4. glucokinase
   D-glucopyranose + ATP -> D-glucopyranose 6-phosphate + ADP + H+  (cytosol)
   Genes: SF2454